Genome-scale model of Yarrowia lipolytica W29 (yhong075-sketch/iyali26_gem): Fatty acid biosynthesis
Organism: Yarrowia lipolytica
18 reactions and 9 genes.

1. acetyl-Coa carboxylase (R87), EC 6.4.1.2
   ATP + acetyl-CoA + bicarbonate + H+_p+1 -> phosphate + ADP + malonyl-CoA  (mitochondria)
   Genes: YALI1_C15991g [YALI1C15991g]

2. malonyl-CoA-ACP transacylase (R539), EC 2.3.1.39, 1.3.1.104
   ACP1 + malonyl-CoA <-> CoA + carboxyacetyl-ACP  (mitochondria)
   Genes: (YALI1_F38317g [YALI1F38317g] and COBRAProtein75 [YALI1A20089g] and COBRAProtein76 [YALI1C26939g] and YALI1_D18037g [YALI1D18037g]) or (YALI1_D32594g [YALI1D32594g] and YALI1_F37498g [YALI1F37498g] and YALI1_E22262g [YALI1E22262g])

3. B-ketoacyl-ACP synthase (acetoacetyl-ACP) (R1394)
   H+_p+1 + acetyl-ACP + carboxyacetyl-ACP -> CO2 + ACP1 + acetoacetyl-ACP  (mitochondria)
   Genes: YALI1_F38317g [YALI1F38317g] and YALI1_D18037g [YALI1D18037g]

4. 3-oxoacyl-ACP reductase (3-hydroxybutanoyl-ACP) (R1397)
   H+_p+1 + NADPH + acetoacetyl-ACP -> NADP(+)_C21H28N7O17P3 + 3-hydroxybutanoyl-ACP  (mitochondria)
   Genes: YALI1_F37498g [YALI1F37498g]

5. 3-hydroxyacyl-thioester dehydratase (trans-but-2-enoyl-ACP) (R1400)
   3-hydroxybutanoyl-ACP <-> H2O + trans-but-2-enoyl-ACP  (mitochondria)
   Genes: COBRAProtein75 [YALI1A20089g]

6. enoyl-ACP reductase (butanoyl-ACP) (R1403), EC 1.3.1.104
   H+_p+1 + NADPH + trans-but-2-enoyl-ACP -> NADP(+)_C21H28N7O17P3 + butanoyl-ACP  (mitochondria)
   Genes: COBRAProtein76 [YALI1C26939g]

7. B-ketoacyl-ACP synthase (3-oxo-hexanoyl-ACP) (R1395)
   H+_p+1 + carboxyacetyl-ACP + butanoyl-ACP -> CO2 + ACP1 + 3-oxo-hexanoyl-ACP  (mitochondria)
   Genes: YALI1_F38317g [YALI1F38317g] and YALI1_D18037g [YALI1D18037g]

8. 3-oxoacyl-ACP reductase (3-hydroxyhexanoyl-ACP) (R1398)
   H+_p+1 + NADPH + 3-oxo-hexanoyl-ACP -> NADP(+)_C21H28N7O17P3 + 3-hydroxyhexanoyl-ACP  (mitochondria)
   Genes: YALI1_F37498g [YALI1F37498g]

9. 3-hydroxyacyl-thioester dehydratase (trans-hex-2-enoyl-ACP) (R1401)
   3-hydroxyhexanoyl-ACP <-> H2O + trans-hex-2-enoyl-ACP  (mitochondria)
   Genes: COBRAProtein75 [YALI1A20089g]

10. enoyl-ACP reductase (hexanoyl-ACP) (R1404), EC 1.3.1.104
   H+_p+1 + NADPH + trans-hex-2-enoyl-ACP -> NADP(+)_C21H28N7O17P3 + hexanoyl-ACP  (mitochondria)
   Genes: COBRAProtein76 [YALI1C26939g]

11. B-ketoacyl-ACP synthase (3-oxo-octanoyl-ACP) (R1396)
   H+_p+1 + carboxyacetyl-ACP + hexanoyl-ACP -> CO2 + ACP1 + 3-oxo-octanoyl-ACP  (mitochondria)
   Genes: YALI1_F38317g [YALI1F38317g] and YALI1_D18037g [YALI1D18037g]

12. 3-oxoacyl-ACP reductase (3-hydroxyoctanoyl-ACP) (R1399)
   H+_p+1 + NADPH + 3-oxo-octanoyl-ACP -> NADP(+)_C21H28N7O17P3 + 3-hydroxyoctanoyl-ACP  (mitochondria)
   Genes: YALI1_F37498g [YALI1F37498g]

13. 3-hydroxyacyl-thioester dehydratase (trans-oct-2-enoyl-ACP) (R1402)
   3-hydroxyoctanoyl-ACP <-> H2O + trans-oct-2-enoyl-ACP  (mitochondria)
   Genes: COBRAProtein75 [YALI1A20089g]

14. enoyl-ACP reductase (octanoyl-ACP) (R1405), EC 1.3.1.104
   H+_p+1 + NADPH + trans-oct-2-enoyl-ACP -> NADP(+)_C21H28N7O17P3 + octanoyl-ACP  (mitochondria)
   Genes: COBRAProtein76 [YALI1C26939g]

15. acetyl-CoA ACP transacylase (R78), EC 2.3.1.38, 1.3.1.104, 2.3.1.39
   acetyl-CoA + ACP1 <-> CoA + acetyl-ACP  (mitochondria)
   Genes: (YALI1_F38317g [YALI1F38317g] and COBRAProtein75 [YALI1A20089g] and COBRAProtein76 [YALI1C26939g] and YALI1_D18037g [YALI1D18037g]) or (YALI1_D32594g [YALI1D32594g] and YALI1_F37498g [YALI1F37498g] and YALI1_E22262g [YALI1E22262g])

16. acetyl-CoA carboxylase (R88), EC 6.4.1.2
   acetyl-CoA + ATP + bicarbonate + H+_p+1 -> phosphate + ADP + malonyl-CoA  (cytoplasm)
   Genes: YALI1_C15991g [YALI1C15991g] and YALI1_E35955g [YALI1E35955g]

17. Acetyl-CoA:malonate CoA-transferase (R2003), EC 2.8.3.3
   acetyl-CoA + malonate + 2 H+_p+1 <-> acetate + malonyl-CoA  (cytoplasm)

18. malonyl-CoA:pyruvate carboxytransferase (R2004), EC 2.1.3.1
   pyruvate + malonyl-CoA <-> acetyl-CoA + oxaloacetate  (cytoplasm)